# De Novo Triacylglycerol Biosynthesis TG(8:0/i-17:0/i-18:0) (SMP0037685, PW038588)

Organism: Homo sapiens
Category: Metabolic

## Steps
1. NADH + Dihydroxyacetone phosphate + Hydrogen Ion => NAD + Glycerol 3-phosphate; enzyme: Glycerol-3-phosphate dehydrogenase [NAD(+)], cytoplasmic (GPD1)
2. Octanoyl-CoA + Glycerol 3-phosphate => Coenzyme A + LPA(8:0/0:0); enzyme: Glycerol-3-phosphate acyltransferase 1, mitochondrial (GPAM)
3. LPA(8:0/0:0) + Isoheptadecanoyl-CoA => Coenzyme A + PA(8:0/i-17:0); enzyme: 1-acyl-sn-glycerol-3-phosphate acyltransferase alpha (AGPAT1)
4. Water + PA(8:0/i-17:0) => DG(8:0/i-17:0/0:0) + Phosphate; enzyme: Phosphatidate phosphatase LPIN1 (LPIN1)
5. DG(8:0/i-17:0/0:0) + Isooctadecanoyl-CoA => Coenzyme A + TG(8:0/i-17:0/i-18:0); enzyme: Diacylglycerol O-acyltransferase 1 (DGAT1)

## Linked pathways
Glycolysis via Dihydroxyacetone phosphate

## Proteins
Glycerol-3-phosphate acyltransferase 1, mitochondrial (GPAM, Q9HCL2); Glycerol-3-phosphate dehydrogenase [NAD(+)], cytoplasmic (GPD1, P21695); 1-acyl-sn-glycerol-3-phosphate acyltransferase alpha (AGPAT1, Q99943); Diacylglycerol O-acyltransferase 1 (DGAT1, O75907); Phosphatidate phosphatase LPIN1 (LPIN1, Q14693)

## Metabolites
Coenzyme A; DG(8:0/i-17:0/0:0); Dihydroxyacetone phosphate; Glycerol 3-phosphate; Hydrogen Ion; Isoheptadecanoyl-CoA; Isooctadecanoyl-CoA; LPA(8:0/0:0); NAD; NADH; Octanoyl-CoA; PA(8:0/i-17:0); Phosphate; TG(8:0/i-17:0/i-18:0); Water

## Description
A triglyceride (TG, triacylglycerol, TAG, or triacylglyceride) is an ester derived from glycerol and three fatty acids. Triglycerides are the main constituents of body fat in humans and other animals, as well as vegetable fat. They are also present in the blood to enable the bidirectional transference of adipose fat and blood glucose from the liver, and are a major component of human skin oils. (Wikipedia) De novo biosynthesis of triglycerides is also known as the phosphatidic acid pathway, and it is mainly associated with the liver and adipose tissue. All membrane-localized enzymes are coloured dark green in the image. First, dihydroxyacetone phosphate (or glycerone phosphate) from glycolysis is used by the cytosolic enzyme glycerol-3-phosphate dehydrogenase [NAD(+)] to synthesize sn-glycerol 3-phosphate. Second, the mitochondrial outer membrane enzyme glycerol-3-phosphate acyltransferase esterifies an acyl-group to the sn-1 position of sn-glycerol 3-phosphate to form 1-acyl-sn-glycerol 3-phosphate (lysophosphatidic acid or LPA). The next three steps are localized to the endoplasmic reticulum membrane. The enzyme 1-acyl-sn-glycerol-3-phosphate acyltransferase converts LPA into phosphatidic acid (1,2-diacyl-sn-glycerol 3-phosphate) by esterifying an acyl-group to the sn-2 position of the glycerol backbone. Next, magnesium-dependent phosphatidate phosphatase catalyzes the conversion of phosphatidic acid into diacylglycerol. Last, the enzyme diacylglycerol O-acyltransferase synthesizes triacylglycerol from diacylglycerol and a fatty acyl-CoA.

## References
PMID 18238778, PMID 21873652, PMID 16214399, PMID 8944226, PMID 24549054, PMID 7772607, PMID 14702039, PMID 17974005